One subsystem of 341220.0 (lanl/friendlyNets), a genome-scale metabolic model of Lactonifactor longoviformis: 10 reactions and 8 genes.
The model file names no subsystems; reactions are grouped by the subsystem or pathway that their identifiers have in BiGG, VMH, KEGG or MetaCyc, so a group may be only a fragment of its pathway.

1. biotin synthase, EC 2.8.1.6
   2 S-Adenosyl-L-methionine + L-Cysteine + Dethiobiotin → L-Alanine + 2 L-Methionine + BIOT + 2 5'-Deoxyadenosine  (cytosol)
   Genes: WP_072849514.1

2. rxn41452_c0, EC 2.1.1.197
   S-Adenosyl-L-methionine + Malonyl-acyl-carrierprotein- → S-Adenosyl-homocysteine + Malonyl-acp-methyl-ester  (cytosol)

3. 3-oxo-glutaryl-[acp] methyl ester synthase
   Malonyl-acp-methyl-ester + Malonyl-acyl-carrierprotein- ⇌ CO2 + ACP + 3-Ketoglutaryl-ACP-methyl-ester  (cytosol)
   Genes: WP_072850033.1

4. 3-oxo-glutaryl-[acp] methyl ester reductase, EC 1.1.1.100
   3-Ketoglutaryl-ACP-methyl-ester + NADPH + H+ ⇌ 3-Hydroxyglutaryl-ACP-methyl-ester + NADP  (cytosol)
   Genes: WP_072850035.1

5. RXN-11477, EC 4.2.1.59
   3-Hydroxyglutaryl-ACP-methyl-ester → Enoylglutaryl-ACP-methyl-esters + H2O  (cytosol)
   Genes: WP_072850029.1

6. RXN-11478, EC 1.3.1.10
   NADPH + H+ + Enoylglutaryl-ACP-methyl-esters → Glutaryl-ACP-methyl-esters + NADP  (cytosol)

7. RXN-11479, EC 2.3.1.41
   Malonyl-acyl-carrierprotein- + Glutaryl-ACP-methyl-esters → CO2 + ACP + 3-Ketopimeloyl-ACP-methyl-esters  (cytosol)

8. 3-oxo-pimeloyl-[acp] methyl ester reductase, EC 1.1.1.100
   3-Ketopimeloyl-ACP-methyl-esters + NADPH + H+ ⇌ NADP + 3-hydroxypimeloyl-ACP-methyl-esters  (cytosol)
   Genes: WP_072850035.1 or WP_072854690.1 or WP_072849436.1 or WP_072850066.1 or WP_072854106.1

9. RXN-11481, EC 4.2.1.59
   3-hydroxypimeloyl-ACP-methyl-esters → Enoylpimeloyl-ACP-methyl-esters + H2O  (cytosol)
   Genes: WP_072850029.1

10. RXN-11482, EC 1.3.1.10
   NADPH + H+ + Enoylpimeloyl-ACP-methyl-esters → NADP + O-[S-(6-methoxycarbonylhexanoyl)pantetheine-4'-phosphoryl]-L-serine(1-) residue  (cytosol)

Subsystem: biotin biosynthesis I